Glycosphingolipid biosynthesis-ganglio series in Homo sapiens
Subsystem of ecModel_batch (SysBioChalmers/EnzymeConstrained_humanModels), a genome-scale metabolic model of Homo sapiens. It holds 62 reactions and 17 genes.

1. (No1) (HMR_0815No1)
   LacCer pool [cytosol] + UDP-N-acetyl-D-galactosamine [cytosol] + 3.0418e-08 prot_Q00973 [extracellular] -> GA2 [cytosol] + H+ [cytosol] + UDP [cytosol]
   Genes: B4GALNT1

2. (No1) (HMR_0816No1)
   GA2 [cytosol] + UDP-galactose [cytosol] + 5.4616e-08 prot_O96024 [extracellular] -> GA1 [cytosol] + H+ [cytosol] + UDP [cytosol]
   Genes: B3GALT4

3. (arm) (arm_HMR_0817)
   CMP-N-acetylneuraminate + GA1 -> pmet_HMR_0817  (cytosol)
   Genes: ST3GAL1 or ST3GAL4 or ST3GAL2

4. (No1) (HMR_0817No1)
   8.6806e-06 prot_Q11201 [extracellular] + pmet_HMR_0817 [cytosol] -> CMP [cytosol] + GM1b [cytosol] + H+ [cytosol]
   Genes: ST3GAL1

5. (No1) (HMR_0822No1)
   CMP-N-acetylneuraminate [cytosol] + GM1b [cytosol] + 0.00047081 prot_O15466 [extracellular] -> CMP [cytosol] + GD1c [cytosol] + H+ [cytosol]
   Genes: ST8SIA5

6. (arm) (arm_HMR_0823)
   CMP-N-acetylneuraminate + GM1b -> pmet_HMR_0823  (cytosol)
   Genes: ST6GALNAC5 or ST6GALNAC4 or ST6GALNAC6

7. (No1) (HMR_0823No1)
   0.00047081 prot_Q9BVH7 [extracellular] + pmet_HMR_0823 [cytosol] -> CMP [cytosol] + GD1a [cytosol] + H+ [cytosol]
   Genes: ST6GALNAC5

8. (arm) (arm_HMR_0838)
   GD1a + H2O -> pmet_HMR_0838  (cytosol)
   Genes: NEU3 or NEU1

9. (No1) (HMR_0838No1)
   1.2077e-05 prot_Q9UQ49 [extracellular] + pmet_HMR_0838 [cytosol] -> GM1 [cytosol] + N-acetylneuraminate [cytosol]
   Genes: NEU3

10. (arm) (arm_HMR_0837)
   CMP-N-acetylneuraminate + GM1 -> pmet_HMR_0837  (cytosol)
   Genes: ST3GAL1 or ST3GAL4 or ST3GAL2

11. (No1) (HMR_0837No1)
   8.6806e-06 prot_Q11201 [extracellular] + pmet_HMR_0837 [cytosol] -> CMP [cytosol] + GD1a [cytosol] + H+ [cytosol]
   Genes: ST3GAL1

12. (No1) (HMR_0839No1)
   CMP-N-acetylneuraminate [cytosol] + GD1a [cytosol] + 0.00047081 prot_O15466 [extracellular] -> CMP [cytosol] + GT1a [cytosol] + H+ [cytosol]
   Genes: ST8SIA5

13. (No1) (HMR_0854No1)
   CMP-N-acetylneuraminate [cytosol] + GT1a [cytosol] + 0.016033 prot_Q92185 [extracellular] -> CMP [cytosol] + GQ1b [cytosol] + H+ [cytosol]
   Genes: ST8SIA1

14. (arm) (arm_HMR_0847)
   GQ1b + H2O -> pmet_HMR_0847  (cytosol)
   Genes: NEU3 or NEU1

15. (No1) (HMR_0847No1)
   1.2077e-05 prot_Q9UQ49 [extracellular] + pmet_HMR_0847 [cytosol] -> GT1b [cytosol] + N-acetylneuraminate [cytosol]
   Genes: NEU3

16. (arm) (arm_HMR_0845)
   GT1b + H2O -> pmet_HMR_0845  (cytosol)
   Genes: NEU3 or NEU1

17. (No1) (HMR_0845No1)
   1.2077e-05 prot_Q9UQ49 [extracellular] + pmet_HMR_0845 [cytosol] -> GD1b [cytosol] + N-acetylneuraminate [cytosol]
   Genes: NEU3

18. (arm) (arm_HMR_0844)
   CMP-N-acetylneuraminate + GD1b -> pmet_HMR_0844  (cytosol)
   Genes: ST3GAL1 or ST3GAL4 or ST3GAL2

19. (No1) (HMR_0844No1)
   8.6806e-06 prot_Q11201 [extracellular] + pmet_HMR_0844 [cytosol] -> CMP [cytosol] + GT1b [cytosol] + H+ [cytosol]
   Genes: ST3GAL1

20. (No1) (HMR_0846No1)
   CMP-N-acetylneuraminate [cytosol] + GT1b [cytosol] + 0.00047081 prot_O15466 [extracellular] -> CMP [cytosol] + GQ1b [cytosol] + H+ [cytosol]
   Genes: ST8SIA5

21. (No1) (HMR_0848No1)
   CMP-N-acetylneuraminate [cytosol] + GT1b [cytosol] + 0.00047081 prot_Q969X2 [extracellular] -> CMP [cytosol] + GQ1balpha [cytosol] + H+ [cytosol]
   Genes: ST6GALNAC6

22. (No2) (HMR_0844No2)
   0.00047081 prot_Q11206 [extracellular] + pmet_HMR_0844 [cytosol] -> CMP [cytosol] + GT1b [cytosol] + H+ [cytosol]
   Genes: ST3GAL4

23. (No3) (HMR_0844No3)
   8.6806e-06 prot_Q16842 [extracellular] + pmet_HMR_0844 [cytosol] -> CMP [cytosol] + GT1b [cytosol] + H+ [cytosol]
   Genes: ST3GAL2

24. (No2) (HMR_0845No2)
   1.2077e-05 prot_Q99519 [extracellular] + pmet_HMR_0845 [cytosol] -> GD1b [cytosol] + N-acetylneuraminate [cytosol]
   Genes: NEU1

25. (No2) (HMR_0847No2)
   1.2077e-05 prot_Q99519 [extracellular] + pmet_HMR_0847 [cytosol] -> GT1b [cytosol] + N-acetylneuraminate [cytosol]
   Genes: NEU1

26. (No1) (HMR_0853No1)
   CMP-N-acetylneuraminate [cytosol] + GD1a [cytosol] + 0.016033 prot_Q92185 [extracellular] -> CMP [cytosol] + GT1b [cytosol] + H+ [cytosol]
   Genes: ST8SIA1

27. (No2) (HMR_0837No2)
   0.00047081 prot_Q11206 [extracellular] + pmet_HMR_0837 [cytosol] -> CMP [cytosol] + GD1a [cytosol] + H+ [cytosol]
   Genes: ST3GAL4

28. (No3) (HMR_0837No3)
   8.6806e-06 prot_Q16842 [extracellular] + pmet_HMR_0837 [cytosol] -> CMP [cytosol] + GD1a [cytosol] + H+ [cytosol]
   Genes: ST3GAL2

29. (No1) (HMR_0852No1)
   CMP-N-acetylneuraminate [cytosol] + GM1 [cytosol] + 0.016033 prot_Q92185 [extracellular] -> CMP [cytosol] + GD1b [cytosol] + H+ [cytosol]
   Genes: ST8SIA1

30. (No2) (HMR_0838No2)
   1.2077e-05 prot_Q99519 [extracellular] + pmet_HMR_0838 [cytosol] -> GM1 [cytosol] + N-acetylneuraminate [cytosol]
   Genes: NEU1

31. (No2) (HMR_0823No2)
   0.00047081 prot_Q9H4F1 [extracellular] + pmet_HMR_0823 [cytosol] -> CMP [cytosol] + GD1a [cytosol] + H+ [cytosol]
   Genes: ST6GALNAC4

32. (No3) (HMR_0823No3)
   0.00047081 prot_Q969X2 [extracellular] + pmet_HMR_0823 [cytosol] -> CMP [cytosol] + GD1a [cytosol] + H+ [cytosol]
   Genes: ST6GALNAC6

33. (No2) (HMR_0817No2)
   0.00047081 prot_Q11206 [extracellular] + pmet_HMR_0817 [cytosol] -> CMP [cytosol] + GM1b [cytosol] + H+ [cytosol]
   Genes: ST3GAL4

34. (No3) (HMR_0817No3)
   8.6806e-06 prot_Q16842 [extracellular] + pmet_HMR_0817 [cytosol] -> CMP [cytosol] + GM1b [cytosol] + H+ [cytosol]
   Genes: ST3GAL2

35. (No1) (HMR_0820No1)
   CMP-N-acetylneuraminate [cytosol] + GA1 [cytosol] + 0.45929 prot_Q9UNP4 [extracellular] -> CMP [cytosol] + GM1 [cytosol] + H+ [cytosol]
   Genes: ST3GAL5

36. (arm) (arm_HMR_0821)
   GA2 + H2O -> pmet_HMR_0821  (cytosol)
   Genes: HEXB or HEXD or HEXA

37. (No1) (HMR_0821No1)
   2.0032e-07 prot_P07686 [extracellular] + pmet_HMR_0821 [cytosol] -> LacCer pool [cytosol] + N-acetylgalactosamine [cytosol]
   Genes: HEXB

38. (No1) (HMR_0824No1)
   CMP-N-acetylneuraminate [cytosol] + LacCer pool [cytosol] + 0.45929 prot_Q9UNP4 [extracellular] -> CMP [cytosol] + GM3 [cytosol] + H+ [cytosol]
   Genes: ST3GAL5

39. (arm) (arm_HMR_0825)
   GM3 + H2O -> pmet_HMR_0825  (cytosol)
   Genes: NEU3 or NEU1

40. (No1) (HMR_0825No1)
   1.2077e-05 prot_Q9UQ49 [extracellular] + pmet_HMR_0825 [cytosol] -> LacCer pool [cytosol] + N-acetylneuraminate [cytosol]
   Genes: NEU3

41. (No2) (HMR_0825No2)
   1.2077e-05 prot_Q99519 [extracellular] + pmet_HMR_0825 [cytosol] -> LacCer pool [cytosol] + N-acetylneuraminate [cytosol]
   Genes: NEU1

42. (No1) (HMR_0827No1)
   GM3 [cytosol] + UDP-N-acetyl-D-galactosamine [cytosol] + 3.0418e-08 prot_Q00973 [extracellular] -> GM2 [cytosol] + H+ [cytosol] + UDP [cytosol]
   Genes: B4GALNT1

43. (arm) (arm_HMR_0828)
   GM2 + H2O -> pmet_HMR_0828  (cytosol)
   Genes: HEXB or HEXD or HEXA

44. (No1) (HMR_0828No1)
   2.0032e-07 prot_P07686 [extracellular] + pmet_HMR_0828 [cytosol] -> GM3 [cytosol] + N-acetylgalactosamine [cytosol]
   Genes: HEXB

45. (No1) (HMR_0841No1)
   CMP-N-acetylneuraminate [cytosol] + GM3 [cytosol] + 0.016033 prot_Q92185 [extracellular] -> CMP [cytosol] + GD3 [cytosol] + H+ [cytosol]
   Genes: ST8SIA1

46. (No1) (HMR_0842No1)
   GD3 [cytosol] + UDP-N-acetyl-D-galactosamine [cytosol] + 3.0418e-08 prot_Q00973 [extracellular] -> GD2 [cytosol] + H+ [cytosol] + UDP [cytosol]
   Genes: B4GALNT1

47. (No1) (HMR_0843No1)
   GD2 [cytosol] + UDP-galactose [cytosol] + 5.4616e-08 prot_O96024 [extracellular] -> GD1b [cytosol] + H+ [cytosol] + UDP [cytosol]
   Genes: B3GALT4

48. (arm) (arm_HMR_0855)
   CMP-N-acetylneuraminate + GD3 -> pmet_HMR_0855  (cytosol)
   Genes: ST8SIA5 or ST8SIA1

49. (No1) (HMR_0855No1)
   0.00047081 prot_O15466 [extracellular] + pmet_HMR_0855 [cytosol] -> CMP [cytosol] + GT3 [cytosol] + H+ [cytosol]
   Genes: ST8SIA5

50. (No2) (HMR_0855No2)
   0.016033 prot_Q92185 [extracellular] + pmet_HMR_0855 [cytosol] -> CMP [cytosol] + GT3 [cytosol] + H+ [cytosol]
   Genes: ST8SIA1

51. (No2) (HMR_0828No2)
   2.0032e-07 prot_Q8WVB3 [extracellular] + pmet_HMR_0828 [cytosol] -> GM3 [cytosol] + N-acetylgalactosamine [cytosol]
   Genes: HEXD

52. (No3) (HMR_0828No3)
   2.0032e-07 prot_P06865 [extracellular] + pmet_HMR_0828 [cytosol] -> GM3 [cytosol] + N-acetylgalactosamine [cytosol]
   Genes: HEXA

53. (No1) (HMR_0829No1)
   GM2 [cytosol] + UDP-galactose [cytosol] + 5.4616e-08 prot_O96024 [extracellular] -> GM1 [cytosol] + H+ [cytosol] + UDP [cytosol]
   Genes: B3GALT4

54. (arm) (arm_HMR_0850)
   GM2 + H2O -> pmet_HMR_0850  (cytosol)
   Genes: NEU3 or NEU1

55. (No1) (HMR_0850No1)
   1.2077e-05 prot_Q9UQ49 [extracellular] + pmet_HMR_0850 [cytosol] -> GA2 [cytosol] + N-acetylneuraminate [cytosol]
   Genes: NEU3

56. (arm) (arm_HMR_0849)
   CMP-N-acetylneuraminate + GA2 -> pmet_HMR_0849  (cytosol)
   Genes: ST6GALNAC2 or ST3GAL5

57. (No1) (HMR_0849No1)
   0.00047081 prot_Q9UJ37 [extracellular] + pmet_HMR_0849 [cytosol] -> CMP [cytosol] + GM2 [cytosol] + H+ [cytosol]
   Genes: ST6GALNAC2

58. (No1) (HMR_0851No1)
   CMP-N-acetylneuraminate [cytosol] + GM2 [cytosol] + 0.016033 prot_Q92185 [extracellular] -> CMP [cytosol] + GD2 [cytosol] + H+ [cytosol]
   Genes: ST8SIA1

59. (No2) (HMR_0849No2)
   0.45929 prot_Q9UNP4 [extracellular] + pmet_HMR_0849 [cytosol] -> CMP [cytosol] + GM2 [cytosol] + H+ [cytosol]
   Genes: ST3GAL5

60. (No2) (HMR_0850No2)
   1.2077e-05 prot_Q99519 [extracellular] + pmet_HMR_0850 [cytosol] -> GA2 [cytosol] + N-acetylneuraminate [cytosol]
   Genes: NEU1

61. (No2) (HMR_0821No2)
   2.0032e-07 prot_Q8WVB3 [extracellular] + pmet_HMR_0821 [cytosol] -> LacCer pool [cytosol] + N-acetylgalactosamine [cytosol]
   Genes: HEXD

62. (No3) (HMR_0821No3)
   2.0032e-07 prot_P06865 [extracellular] + pmet_HMR_0821 [cytosol] -> LacCer pool [cytosol] + N-acetylgalactosamine [cytosol]
   Genes: HEXA